One subsystem of The Consensus Genome-Scale Metabolic Model of Yeast (hongzhonglu/digital_cell_course), a genome-scale metabolic model of Saccharomyces cerevisiae S288C: 186 reactions and 75 genes.

- ATP [cytoplasm] + H2O [cytoplasm] -> ADP [cytoplasm] + H+ [extracellular] + phosphate [cytoplasm]. ATPase, cytosolic (EC 3.6.1.5, 3.6.3.6), encoded by (PMP1 [YCR024C-A] and PMP2 [YEL017C-A] and PMA1 [YGL008C]) or (PMP1 [YCR024C-A] and PMP2 [YEL017C-A] and PMA2 [YPL036W]) or YND1 [YER005W]. PMID 10409709. KEGG R00086; MetaNetX MNXR96131.
- (R,R)-2,3-butanediol [cytoplasm] <-> (R,R)-2,3-butanediol [extracellular]. (R,R)-butanediol transport, no gene assigned. PMID 10938079. MetaNetX MNXR136615.
- 2-methylbutyl acetate [cytoplasm] -> 2-methylbutyl acetate [extracellular]. 2-methylbutyl transport, no gene assigned. PMID 10653746. MetaNetX MNXR94808.
- 5-formyltetrahydrofolic acid [extracellular] <-> 5-formyltetrahydrofolic acid [cytoplasm]. 5-formyltetrahydrofolic acid transport, no gene assigned. PMID 8573145. MetaNetX MNXR95074.
- ethyl acetate [cytoplasm] -> ethyl acetate [extracellular]. acetic ester transport, no gene assigned. PMID 10653746.
- adenine [extracellular] + H+ [extracellular] -> adenine [cytoplasm] + H+ [cytoplasm]. adenine transport, encoded by FCY2 [YER056C] or FCY21 [YER060W] or FCY22 [YER060W-A]. MetaNetX MNXR95446.
- ammonium [extracellular] <-> ammonium [cytoplasm]. ammonia transport, encoded by ATO3 [YDR384C] or MEP1 [YGR121C] or MEP2 [YNL142W] or MEP3 [YPR138C]. PMID 12966084. MetaNetX MNXR101950.
- choline [extracellular] + H+ [extracellular] -> choline [cytoplasm] + H+ [cytoplasm]. choline transport, encoded by HNM1 [YGL077C]. MetaNetX MNXR96692.
- cytosine [extracellular] + H+ [extracellular] -> cytosine [cytoplasm] + H+ [cytoplasm]. cytosine transport, encoded by FCY2 [YER056C] or FCY21 [YER060W] or FCY22 [YER060W-A] or TPN1 [YGL186C]. MetaNetX MNXR96929.
- D-fructose [extracellular] -> D-fructose [cytoplasm]. D-fructose transport, encoded by HXT15 [YDL245C] or HXT7 [YDR342C] or HXT6 [YDR343C] or HXT3 [YDR345C] or HXT13 [YEL069C] or HXT10 [YFL011W] or HXT4 [YHR092C] or HXT1 [YHR094C] or HXT5 [YHR096C] or HXT8 [YJL214W] or HXT9 [YJL219W] or HXT16 [YJR158W] or HXT2 [YMR011W] or HXT17 [YNR072W] or HXT11 [YOL156W]. MetaNetX MNXR99664. equation curated (Issue #332)
- D-mannose [extracellular] + H+ [extracellular] -> D-mannose [cytoplasm] + H+ [cytoplasm]. D-mannose transport, encoded by HXT15 [YDL245C] or HXT7 [YDR342C] or HXT1 [YHR094C] or HXT6 [YDR343C] or HXT3 [YDR345C] or HXT13 [YEL069C] or HXT10 [YFL011W] or HXT5 [YHR096C] or HXT8 [YJL214W] or HXT9 [YJL219W] or HXT16 [YJR158W] or HXT17 [YNR072W] or HXT11 [YOL156W]. MetaNetX MNXR101403.
- ethanolamine [extracellular] <-> ethanolamine [cytoplasm]. ethanolamine transport, encoded by HNM1 [YGL077C]. PMID 15201274. MetaNetX MNXR97974.
- folate [extracellular] <-> folate [cytoplasm]. folic acid transport, no gene assigned. PMID 15215118. MetaNetX MNXR105408.
- D-glucose [extracellular] -> D-glucose [cytoplasm]. glucose transport, encoded by HXT15 [YDL245C] or MPH2 [YDL247W] or HXT7 [YDR342C] or HXT6 [YDR343C] or HXT3 [YDR345C] or STL1 [YDR536W] or HXT13 [YEL069C] or HXT10 [YFL011W] or HXT4 [YHR092C] or HXT1 [YHR094C] or HXT5 [YHR096C] or HXT8 [YJL214W] or HXT9 [YJL219W] or HXT16 [YJR158W] or MPH3 [YJR160C] or GAL2 [YLR081W] or HXT2 [YMR011W] or HXT17 [YNR072W] or HXT11 [YOL156W] or CIN10 [YDR387C]. PMID 10618490. MetaNetX MNXR100188.
- H+ [extracellular] + L-glycine [extracellular] <-> H+ [cytoplasm] + L-glycine [cytoplasm]. glycine transport, encoded by AGP1 [YCL025C] or GAP1 [YKR039W] or TAT2 [YOL020W] or PUT4 [YOR348C] or DIP5 [YPL265W]. PMID 9573211. MetaNetX MNXR100368.
- guanine [extracellular] + H+ [extracellular] <-> guanine [cytoplasm] + H+ [cytoplasm]. guanine transport, encoded by FCY2 [YER056C] or FCY21 [YER060W] or FCY22 [YER060W-A]. MetaNetX MNXR100466.
- H+ [extracellular] + myo-inositol [extracellular] -> H+ [cytoplasm] + myo-inositol [cytoplasm]. inositol transport, encoded by ITR1 [YDR497C] or ITR2 [YOL103W]. MetaNetX MNXR100841.
- iron(2+) [extracellular] -> iron(2+) [cytoplasm]. iron (II) transport, encoded by FET4 [YMR319C] or FET3 [YMR058W]. PMID 9115232. MetaNetX MNXR99505.
- isoamyl acetate [cytoplasm] -> isoamyl acetate [extracellular]. isoamyl acetate transport, no gene assigned. PMID 10653746. MetaNetX MNXR100774.
- isobutyl acetate [cytoplasm] -> isobutyl acetate [extracellular]. isobutyl acetate transport, no gene assigned. PMID 10653746. MetaNetX MNXR100779.
- H+ [extracellular] + L-alanine [extracellular] <-> H+ [cytoplasm] + L-alanine [cytoplasm]. L-alanine transport, encoded by AGP1 [YCL025C] or GAP1 [YKR039W] or PUT4 [YOR348C] or DIP5 [YPL265W]. PMID 7495881, 9489675. MetaNetX MNXR95704.
- H+ [extracellular] + L-asparagine [extracellular] <-> H+ [cytoplasm] + L-asparagine [cytoplasm]. L-asparagine transport, encoded by AGP1 [YCL025C] or GNP1 [YDR508C] or GAP1 [YKR039W] or DIP5 [YPL265W]. PMID 8660458. MetaNetX MNXR96066.
- H+ [extracellular] + L-cysteine [extracellular] <-> H+ [cytoplasm] + L-cysteine [cytoplasm]. L-cystine transport, encoded by BAP2 [YBR068C] or TAT1 [YBR069C] or AGP1 [YCL025C] or BAP3 [YDR046C] or GNP1 [YDR508C] or GAP1 [YKR039W] or TAT2 [YOL020W]. PMID 9573211. MetaNetX MNXR97027.
- H+ [extracellular] + L-glutamate [extracellular] <-> H+ [cytoplasm] + L-glutamate [cytoplasm]. L-glutamate transport, encoded by AGP1 [YCL025C] or AGP3 [YFL055W] or GAP1 [YKR039W] or DIP5 [YPL265W]. MetaNetX MNXR100300.
- H+ [extracellular] + L-glutamine [extracellular] <-> H+ [cytoplasm] + L-glutamine [cytoplasm]. L-glutamine transport, encoded by AGP1 [YCL025C] or GNP1 [YDR508C] or GAP1 [YKR039W] or DIP5 [YPL265W]. MetaNetX MNXR100260.
- H+ [extracellular] + L-histidine [extracellular] <-> H+ [cytoplasm] + L-histidine [cytoplasm]. L-histidine transport, encoded by TAT1 [YBR069C] or HIP1 [YGR191W] or GAP1 [YKR039W]. MetaNetX MNXR100645.
- H+ [extracellular] + L-isoleucine [extracellular] <-> H+ [cytoplasm] + L-isoleucine [cytoplasm]. L-isoleucine transport, encoded by BAP2 [YBR068C] or TAT1 [YBR069C] or AGP1 [YCL025C] or BAP3 [YDR046C] or GAP1 [YKR039W]. MetaNetX MNXR100822.
- H+ [extracellular] + L-leucine [extracellular] <-> H+ [cytoplasm] + L-leucine [cytoplasm]. L-leucine transport, encoded by BAP2 [YBR068C] or TAT1 [YBR069C] or AGP1 [YCL025C] or BAP3 [YDR046C] or GNP1 [YDR508C] or GAP1 [YKR039W]. MetaNetX MNXR101055.
- H+ [extracellular] + L-lysine [extracellular] <-> H+ [cytoplasm] + L-lysine [cytoplasm]. L-lysine transport, encoded by GAP1 [YKR039W] or LYP1 [YNL268W]. MetaNetX MNXR101266.
- H+ [extracellular] + L-methionine [extracellular] <-> H+ [cytoplasm] + L-methionine [cytoplasm]. L-methionine transport, encoded by BAP2 [YBR068C] or AGP1 [YCL025C] or BAP3 [YDR046C] or GNP1 [YDR508C] or MUP1 [YGR055W] or MUP3 [YHL036W] or GAP1 [YKR039W]. MetaNetX MNXR101490.
- H+ [extracellular] + L-phenylalanine [extracellular] <-> H+ [cytoplasm] + L-phenylalanine [cytoplasm]. L-phenylalanine transport, encoded by BAP2 [YBR068C] or AGP1 [YCL025C] or BAP3 [YDR046C] or GAP1 [YKR039W] or TAT2 [YOL020W]. MetaNetX MNXR102635.
- H+ [extracellular] + L-serine [extracellular] <-> H+ [cytoplasm] + L-serine [cytoplasm]. L-serine transport, encoded by AGP1 [YCL025C] or GNP1 [YDR508C] or AGP3 [YFL055W] or GAP1 [YKR039W] or DIP5 [YPL265W] or TMS1 [YDR105C]. MetaNetX MNXR104352.
- H+ [extracellular] + L-threonine [extracellular] <-> H+ [cytoplasm] + L-threonine [cytoplasm]. L-threonine transport, encoded by AGP1 [YCL025C] or GNP1 [YDR508C] or GAP1 [YKR039W]. PMID 9489675. MetaNetX MNXR104850.
- H+ [extracellular] + L-tryptophan [extracellular] <-> H+ [cytoplasm] + L-tryptophan [cytoplasm]. L-tryptophan transport, encoded by BAP2 [YBR068C] or TAT1 [YBR069C] or BAP3 [YDR046C] or GAP1 [YKR039W] or TAT2 [YOL020W]. PMID 9573211. MetaNetX MNXR104950.
- H+ [extracellular] + L-tyrosine [extracellular] <-> H+ [cytoplasm] + L-tyrosine [cytoplasm]. L-tyrosine transport, encoded by BAP2 [YBR068C] or TAT1 [YBR069C] or AGP1 [YCL025C] or BAP3 [YDR046C] or GAP1 [YKR039W] or TAT2 [YOL020W]. MetaNetX MNXR105003.
- H+ [extracellular] + L-valine [extracellular] <-> H+ [cytoplasm] + L-valine [cytoplasm]. L-valine transport, encoded by BAP2 [YBR068C] or TAT1 [YBR069C] or AGP1 [YCL025C] or BAP3 [YDR046C] or GAP1 [YKR039W]. MetaNetX MNXR105188.
- phenethyl acetate [cytoplasm] -> phenethyl acetate [extracellular]. phenethyl acetate transport, no gene assigned. PMID 10653746. MetaNetX MNXR102622.
- H+ [extracellular] + phosphate [extracellular] <-> H+ [cytoplasm] + phosphate [cytoplasm]. phosphate transport, encoded by PHO89 [YBR296C] or PHO87 [YCR037C] or PHO90 [YJL198W] or PHO84 [YML123C] or PHO91 [YNR013C]. MetaNetX MNXR102872.
- H+ [extracellular] + potassium [extracellular] <-> H+ [cytoplasm] + potassium [cytoplasm]. potassium transport, encoded by NHX1 [YDR456W] or TRK1 [YJL129C]. PMID 3043197.
- H+ [extracellular] + sodium [cytoplasm] <-> H+ [cytoplasm] + sodium [extracellular]. sodium proton antiporter, encoded by NHX1 [YDR456W] or NHA1 [YLR138W].
- sulphate [extracellular] -> sulphate [cytoplasm]. sulfate uniport, encoded by SUL1 [YBR294W] or SUL2 [YLR092W]. MetaNetX MNXR104469.
- taurine [cytoplasm] <-> taurine [extracellular]. taurine transport, no gene assigned. PMID 8293962. MetaNetX MNXR104733.
- H+ [extracellular] + uridine [extracellular] -> H+ [cytoplasm] + uridine [cytoplasm]. uridine transport, encoded by FUI1 [YBL042C]. PMID 10827169. MetaNetX MNXR105166.
- H2O [extracellular] <-> H2O [cytoplasm]. water diffusion, encoded by AQY2 [YLL052C] or AQY1 [YPR192W]. PMID 9765289. MetaNetX MNXR98641.
- 2-isopropylmalate [cytoplasm] <-> 2-isopropylmalate [extracellular]. 2-isopropylmalate transport, no gene assigned.
- 2-methylbutanol [cytoplasm] <-> 2-methylbutanol [extracellular]. 2-methyl-1-butanol transport, no gene assigned. MetaNetX MNXR94810.
- 2-methylbutanal [cytoplasm] <-> 2-methylbutanal [extracellular]. 2-methylbutanal transport, no gene assigned. MetaNetX MNXR94809.
- isobutyraldehyde [cytoplasm] <-> isobutyraldehyde [extracellular]. 2-methylpropanal transport, no gene assigned. MetaNetX MNXR94812.
- 2-phenylethanol [extracellular] <-> 2-phenylethanol [cytoplasm]. 2-phenylethanol transport, no gene assigned. MetaNetX MNXR94828.
- (S)-3-methyl-2-oxopentanoate [extracellular] <-> (S)-3-methyl-2-oxopentanoate [cytoplasm]. 3-methyl-oxopentanoate trasport, no gene assigned. MetaNetX MNXR94926.
- 3-methylbutanal [cytoplasm] <-> 3-methylbutanal [extracellular]. 3-methylbutanal transport, no gene assigned. MetaNetX MNXR137944. MetaNetX ID curated (PR #220)
- 4-aminobenzoate [cytoplasm] <-> 4-aminobenzoate [extracellular]. 4-aminobenzoate transport, no gene assigned. MetaNetX MNXR94995.
- 7,8-diaminononanoate [extracellular] <-> 7,8-diaminononanoate [cytoplasm]. 7,8-diaminononanoate transport, no gene assigned.
- acetaldehyde [extracellular] <-> acetaldehyde [cytoplasm]. acetaldehyde transport, no gene assigned. MetaNetX MNXR95212.
- citrate [extracellular] <-> citrate [cytoplasm]. citrate transport, no gene assigned. MetaNetX MNXR96756.
- carbon dioxide [cytoplasm] <-> carbon dioxide [extracellular]. CO2 transport, no gene assigned. MetaNetX MNXR96810.
- alpha-D-glucosamine 6-phosphate [extracellular] <-> alpha-D-glucosamine 6-phosphate [cytoplasm]. D-glucosamine 6-phosphate uniport, no gene assigned.
- 2'-deoxyadenosine [extracellular] -> 2'-deoxyadenosine [cytoplasm]. deoxyadenosine transport, no gene assigned. MetaNetX MNXR97081.
- deoxycytidine [extracellular] -> deoxycytidine [cytoplasm]. deoxycytidine transport, no gene assigned. MetaNetX MNXR97208.
- 2'-deoxyguanosine [extracellular] -> 2'-deoxyguanosine [cytoplasm]. deoxyguanosine transport, no gene assigned. MetaNetX MNXR97324.
- 2'-deoxyinosine [extracellular] -> 2'-deoxyinosine [cytoplasm]. deoxyinosine transport, no gene assigned. MetaNetX MNXR97466.
- 2'-deoxyuridine [extracellular] -> 2'-deoxyuridine [cytoplasm]. deoxyuridine transport, encoded by FUI1 [YBL042C]. MetaNetX MNXR97819.
- dTTP [extracellular] <-> dTTP [cytoplasm]. dTTP uniport, no gene assigned. MetaNetX MNXR97810.
- ethanol [cytoplasm] <-> ethanol [extracellular]. ethanol transport, no gene assigned. MetaNetX MNXR97980.
- myristate [extracellular] <-> myristate [cytoplasm]. myristate (n-C14:0) transport, no gene assigned. MetaNetX MNXR128297.
- formate [extracellular] <-> formate [cytoplasm]. formate transport, encoded by AQR1 [YNL065W]. MetaNetX MNXR99620.
- fumarate [extracellular] <-> fumarate [cytoplasm]. formate transport, no gene assigned. MetaNetX MNXR99715.
- glycolaldehyde [extracellular] <-> glycolaldehyde [cytoplasm]. glycoaldehyde transport, no gene assigned. MetaNetX MNXR100061.
- guanosine [extracellular] -> guanosine [cytoplasm]. guanosine transport, no gene assigned. MetaNetX MNXR100433.
- H+ [extracellular] -> H+ [cytoplasm]. H+ diffusion, no gene assigned. MetaNetX MNXR100765.
- hypoxanthine [extracellular] <-> hypoxanthine [cytoplasm]. hypoxanthine transport, no gene assigned. MetaNetX MNXR100749.
- indol-3-ylacetaldehyde [cytoplasm] <-> indol-3-ylacetaldehyde [extracellular]. indole-3-acetaldehyde transport, no gene assigned. MetaNetX MNXR100791.
- inosine [extracellular] -> inosine [cytoplasm]. inosine transport, no gene assigned. MetaNetX MNXR100849.
- isoamylol [cytoplasm] <-> isoamylol [extracellular]. isoamyl alcohol transport, no gene assigned. MetaNetX MNXR100775.
- isobutanol [cytoplasm] <-> isobutanol [extracellular]. isobutyl alcohol transport, no gene assigned. MetaNetX MNXR100780.
- L-arabinitol [extracellular] <-> L-arabinitol [cytoplasm]. L-arabinitol transport, no gene assigned. MetaNetX MNXR95190.
- L-homoserine [extracellular] <-> L-homoserine [cytoplasm]. L-homoserine transport, no gene assigned. MetaNetX MNXR100678.
- (S)-malate [extracellular] <-> (S)-malate [cytoplasm]. L-malate transport, no gene assigned. MetaNetX MNXR101367.
- (S)-malate [extracellular] + 2-oxoglutarate [cytoplasm] <-> (S)-malate [cytoplasm] + 2-oxoglutarate [extracellular]. alpha-ketoglutarate/malate transporter, no gene assigned. MetaNetX MNXR95659.
- 2-oxoglutarate [extracellular] <-> 2-oxoglutarate [cytoplasm]. 2-oxoglutarate transport, no gene assigned. MetaNetX MNXR95663.
- L-sorbose [extracellular] <-> L-sorbose [cytoplasm]. L-sorbose transport, encoded by HXT15 [YDL245C] or HXT7 [YDR342C] or HXT6 [YDR343C] or HXT3 [YDR345C] or HXT13 [YEL069C] or HXT10 [YFL011W] or HXT4 [YHR092C] or HXT5 [YHR096C] or HXT8 [YJL214W] or HXT9 [YJL219W] or HXT16 [YJR158W] or HXT17 [YNR072W] or HXT11 [YOL156W]. MetaNetX MNXR104533.
- NMN [extracellular] -> NMN [cytoplasm]. NMN transport, no gene assigned. MetaNetX MNXR101972.
- oxygen [extracellular] <-> oxygen [cytoplasm]. O2 transport, no gene assigned. MetaNetX MNXR102090.
- oxaloacetate [cytoplasm] <-> oxaloacetate [extracellular]. oxaloacetate transport, no gene assigned. MetaNetX MNXR102100.
- adenosine 3',5'-bismonophosphate [extracellular] <-> adenosine 3',5'-bismonophosphate [cytoplasm]. PAP uniport, no gene assigned. MetaNetX MNXR102382.
- phenylacetaldehyde [cytoplasm] <-> phenylacetaldehyde [extracellular]. phenylacetaldehyde transport, no gene assigned. MetaNetX MNXR102312.
- succinate [extracellular] <-> succinate [cytoplasm]. succinate transport, no gene assigned. MetaNetX MNXR104619.
- thymidine [extracellular] <-> thymidine [cytoplasm]. thymidine transport, no gene assigned. MetaNetX MNXR104821.
- tryptophol [cytoplasm] <-> tryptophol [extracellular]. tryptophol transport, no gene assigned. MetaNetX MNXR100834.
- 9H-xanthine [extracellular] <-> 9H-xanthine [cytoplasm]. xanthine transport, no gene assigned. MetaNetX MNXR105226.
- xanthosine [extracellular] -> xanthosine [cytoplasm]. xanthosine transport, no gene assigned. MetaNetX MNXR105247.
- 14-demethyllanosterol [extracellular] <-> 14-demethyllanosterol [cytoplasm]. 14-demethyllanosterol transport, no gene assigned. MetaNetX MNXR137169.
- ergosta-5,7,22,24(28)-tetraen-3beta-ol [extracellular] <-> ergosta-5,7,22,24(28)-tetraen-3beta-ol [cytoplasm]. ergosta-5,7,22,24(28)-tetraen-3beta-ol transport, no gene assigned. MetaNetX MNXR97951.
- octanoate [extracellular] <-> octanoate [cytoplasm]. octanoate (n-C8:0) transport, no gene assigned. MetaNetX MNXR99126.
- decanoate [extracellular] <-> decanoate [cytoplasm]. decanoate (n-C10:0) transport, no gene assigned. MetaNetX MNXR135772.
- ATP [cytoplasm] + H2O [cytoplasm] + sodium [cytoplasm] -> ADP [cytoplasm] + H+ [cytoplasm] + phosphate [cytoplasm] + sodium [extracellular]. Sodium transport ATPase 5 (EC 3.6.3.7), encoded by ENA5 [YDR038C] or ENA2 [YDR039C] or ENA1 [YDR040C]. added after new annotation (PR #142)
- glycerol 2-phosphate(2-) [extracellular] <-> glycerol 2-phosphate(2-) [cytoplasm]. glycerol 2-phosphate(2-) transport, no gene assigned. MetaNetX MNXR100319. added after the Biolog update (PR #149); bigg:GLYC2Ptex;glycerol 2-phosphate(2-)_P Source | MetaNetX ID curated (PR #220)
- H+ [extracellular] + O-phospho-L-threonine [extracellular] <-> H+ [cytoplasm] + O-phospho-L-threonine [cytoplasm]. L-Threonine phosphate transport in via proton symport, no gene assigned. MetaNetX MNXR136678. added after the Biolog update (PR #149); seed:rxn11407;O-phospho-L-threonine_P Source
- H+ [extracellular] + guanosine 2'-monophosphate [extracellular] <-> H+ [cytoplasm] + guanosine 2'-monophosphate [cytoplasm]. Guanosine transport via proton symport, no gene assigned. added after the Biolog update (PR #149); guanosine 2'-monophosphate_P Source
- H+ [extracellular] + 3'-GMP [extracellular] <-> H+ [cytoplasm] + 3'-GMP [cytoplasm]. Guanosine transport via proton symport(for 3'-GMP), no gene assigned. added after the Biolog update (PR #149); 3'-GMP_P Source
- H+ [extracellular] + 2-phosphoglycolate [extracellular] <-> H+ [cytoplasm] + 2-phosphoglycolate [cytoplasm]. 2-Phosphoglycolate transport in/out via proton symport, no gene assigned. MetaNetX MNXR94822. added after the Biolog update (PR #149); seed:rxn05473;2-phosphoglycolate_P Source
- cysteamine S-phosphate [extracellular] <-> cysteamine S-phosphate [cytoplasm]. cysteamine S-phosphate transport via proton symport, no gene assigned. added after the Biolog update (PR #149); cysteamine S-phosphate_P Source
- H+ [extracellular] + 2-aminobutanoate [extracellular] <-> H+ [cytoplasm] + 2-aminobutanoate [cytoplasm]. 2-aminobutyrate transport, no gene assigned. added after the Biolog update (PR #149); 2-aminobutanoate_N Source
- H+ [extracellular] + uridine 2'-phosphate [extracellular] <-> H+ [cytoplasm] + uridine 2'-phosphate [cytoplasm]. Uridine 2'-phosphate transport in via proton symport, no gene assigned. MetaNetX MNXR136675. added after the Biolog update (PR #149); seed:rxn11403;uridine 2'-phosphate_P Source
- H+ [extracellular] + 3'-UMP [extracellular] <-> H+ [cytoplasm] + 3'-UMP [cytoplasm]. 3'-UMP transport in via proton symport, no gene assigned. MetaNetX MNXR94982. added after the Biolog update (PR #149); seed:rxn05480;3'-UMP_P Source
- H+ [extracellular] + N-phosphocreatine [extracellular] <-> H+ [cytoplasm] + N-phosphocreatine [cytoplasm]. N-phosphocreatine transport, no gene assigned. added after the Biolog update (PR #149); N-phosphocreatine_P Source
- H+ [extracellular] + creatinine [extracellular] <-> H+ [cytoplasm] + creatinine [cytoplasm]. creatinine transport, no gene assigned. added after the Biolog update (PR #149); N-phosphocreatine_P Source
- H+ [extracellular] + N(omega)-phospho-L-arginine [extracellular] <-> H+ [cytoplasm] + N(omega)-phospho-L-arginine [cytoplasm]. L-arginine phosphate transport in/out via proton symport, no gene assigned. MetaNetX MNXR95947. added after the Biolog update (PR #149); seed:rxn05502;N(omega)-phospho-L-arginine_P Source
- H+ [extracellular] + triphosphate [extracellular] <-> H+ [cytoplasm] + triphosphate [cytoplasm]. Tripolyphosphate transport in via proton symport, no gene assigned. MetaNetX MNXR135003. added after the Biolog update (PR #149); seed:rxn05717;triphosphate_P Source
- H+ [extracellular] + cytidine 2'-phosphate [extracellular] <-> H+ [cytoplasm] + cytidine 2'-phosphate [cytoplasm]. Cytidine- 2'- Monophosphate transport in via proton symport, no gene assigned. MetaNetX MNXR135010. added after the Biolog update (PR #149); seed:rxn05724;cytidine 2'-phosphate_P Source
- H+ [extracellular] + 2',3'-cyclic UMP [extracellular] <-> H+ [cytoplasm] + 2',3'-cyclic UMP [cytoplasm]. 2',3'-Cyclic UMP transport in via proton symport, no gene assigned. MetaNetX MNXR136674. added after the Biolog update (PR #149); seed:rxn11402;2',3'-cyclic UMP_P Source
- H+ [extracellular] + 3-sulfino-L-alanine [extracellular] <-> H+ [cytoplasm] + 3-sulfino-L-alanine [cytoplasm]. 3-Sulfino-L-alanine transport via proton antiport, no gene assigned. MetaNetX MNXR137086. added after the Biolog update (PR #149); seed:rxn12567;3-sulfino-L-alanine_S Source
- 3'-AMP [extracellular] <-> 3'-AMP [cytoplasm]. 3AMP transport via diffusion (extracellular to periplasm), no gene assigned. MetaNetX MNXR94857. added after the Biolog update (PR #149); seed:rxn07973;3'-AMP_P Source
- H+ [extracellular] + 6-O-alpha-D-glucopyranosyl-D-fructofuranose [extracellular] <-> H+ [cytoplasm] + 6-O-alpha-D-glucopyranosyl-D-fructofuranose [cytoplasm]. Palatinose transport in via proton symport, no gene assigned. MetaNetX MNXR102339. added after the Biolog update (PR #149); seed:rxn05629;6-O-alpha-D-glucopyranosyl-D-fructofuranose_C Source
- H+ [extracellular] + N-acetyl-L-cysteine [extracellular] <-> H+ [cytoplasm] + N-acetyl-L-cysteine [cytoplasm]. Acetylcysteine transport via proton symport, no gene assigned. MetaNetX MNXR137052. added after the Biolog update (PR #149); seed:rxn12528;N-acetyl-L-cysteine_S Source
- tetrathionate [extracellular] <-> tetrathionate [cytoplasm]. etrathionate transport via diffusion, no gene assigned. MetaNetX MNXR104796. added after the Biolog update (PR #149); bigg:TETtex;tetrathionate_S Source
- H+ [extracellular] + 5-dehydro-D-gluconate [extracellular] <-> H+ [cytoplasm] + 5-dehydro-D-gluconate [cytoplasm]. 5-Dehydro-D-gluconate transport via proton symport, no gene assigned. MetaNetX MNXR95066. added after the Biolog update (PR #149); rhea:28819;5-dehydro-D-gluconate_C Source
- H+ [extracellular] + 2',3'-cyclic CMP [extracellular] <-> H+ [cytoplasm] + 2',3'-cyclic CMP [cytoplasm]. 2',3'-Cyclic CMP transport in via proton symport, no gene assigned. MetaNetX MNXR136673. added after the Biolog update (PR #149); seed:rxn11401;2',3'-cyclic CMP_P Source
- methanol [cytoplasm] -> methanol [extracellular]. Methanol diffusion, no gene assigned. MetaNetX MNXR101464. added after the Biolog update (PR #149); rhea:34871;methyl alpha-D-glucopyranoside_C Source
- H+ [extracellular] + methyl alpha-D-glucopyranoside [extracellular] <-> H+ [cytoplasm] + methyl alpha-D-glucopyranoside [cytoplasm]. alpha-Methyl-D-glucoside transport via proton symport, no gene assigned. MetaNetX MNXR144815. added after the Biolog update (PR #149); seed:rxn12524;methyl alpha-D-glucopyranoside_C Source | MetaNetX ID curated (PR #220)
- D-tagatose [extracellular] <-> D-tagatose [cytoplasm]. D-tagatose uptake via diffusion, encoded by HXT15 [YDL245C] or HXT7 [YDR342C] or HXT6 [YDR343C] or HXT3 [YDR345C] or HXT13 [YEL069C] or HXT10 [YFL011W] or HXT4 [YHR092C] or HXT1 [YHR094C] or HXT5 [YHR096C] or HXT8 [YJL214W] or HXT9 [YJL219W] or HXT16 [YJR158W] or HXT2 [YMR011W] or HXT17 [YNR072W] or HXT11 [YOL156W]. MetaNetX MNXR104707. added after the Biolog update (PR #149); D-tagatose_C Source
- glycerol 1-phosphate [extracellular] <-> glycerol 1-phosphate [cytoplasm]. glycerol 1-phosphate transport, no gene assigned. added after the Biolog update (PR #149); glycerol 1-phosphate_P Source
- H+ [extracellular] + O-phosphonatooxy-D-serine(2-) [extracellular] <-> H+ [cytoplasm] + O-phosphonatooxy-D-serine(2-) [cytoplasm]. D-O-Phosphoserine transport in/out via proton symport, no gene assigned. MetaNetX MNXR103244. added after the Biolog update (PR #149); seed:rxn05639;O-phosphonatooxy-D-serine(2-)_P Source
- H+ [extracellular] + L-cysteate [extracellular] <-> H+ [cytoplasm] + L-cysteate [cytoplasm]. L-Cysteate transport via proton symport, no gene assigned. MetaNetX MNXR124424. added after the Biolog update (PR #149); seed:rxn12602;L-cysteate_S Source
- H+ [extracellular] + 2-hydroxyethane-1-sulfonate [extracellular] <-> H+ [cytoplasm] + 2-hydroxyethane-1-sulfonate [cytoplasm]. 2-Hydroxyethanesulfonate transport via proton symport, no gene assigned. MetaNetX MNXR137058. added after the Biolog update (PR #149); seed:rxn12535;2-hydroxyethane-1-sulfonate_S Source
- H+ [extracellular] + 3-oxalomalate(3-) [extracellular] <-> H+ [cytoplasm] + 3-oxalomalate(3-) [cytoplasm]. 3-Oxalomalate transport via proton symport, no gene assigned. MetaNetX MNXR137067. added after the Biolog update (PR #149); seed:rxn12545;3-oxalomalate(3-)_C Source
- H+ [extracellular] + N(alpha)-acetyl-L-methionine [extracellular] <-> H+ [cytoplasm] + N(alpha)-acetyl-L-methionine [cytoplasm]. N-Acetylmethionine transport via proton symport, no gene assigned. MetaNetX MNXR137089. added after the Biolog update (PR #149); seed:rxn12570;N(alpha)-acetyl-L-methionine_S Source
- H+ [extracellular] + O(4)-phospho-L-tyrosine [extracellular] <-> H+ [cytoplasm] + O(4)-phospho-L-tyrosine [cytoplasm]. Phosphotyrosine transport via proton symport, no gene assigned. MetaNetX MNXR137095. added after the Biolog update (PR #149); seed:rxn12580;O(4)-phospho-L-tyrosine_P Source
- thymidine 3'-monophosphate [extracellular] <-> thymidine 3'-monophosphate [cytoplasm]. thymidine 3-monophosphate transport, no gene assigned. added after the Biolog update (PR #149); thymidine 3'-monophosphate_P Source
- thymidine 5'-monophosphate [extracellular] <-> thymidine 5'-monophosphate [cytoplasm]. thymidine 5-monophosphate transport, no gene assigned. added after the Biolog update (PR #149); thymidine 5'-monophosphate_P Source
- 2',3'-cyclic GMP [extracellular] <-> 2',3'-cyclic GMP [cytoplasm]. 23cGMP transport via diffusion (extracellular to periplasm), no gene assigned. MetaNetX MNXR94721. added after the Biolog update (PR #149); seed:rxn07927;2',3'-cyclic GMP_P Source
- H+ [extracellular] + 2-phospho-D-glyceric acid [extracellular] <-> 2-phospho-D-glyceric acid [cytoplasm] + H+ [cytoplasm]. D-Glycerate 2-phosphate transport in/out via proton symport, no gene assigned. MetaNetX MNXR94824. added after the Biolog update (PR #149); seed:rxn05474;2-phospho-D-glyceric acid_P Source
- H+ [extracellular] + 3-phosphonato-D-glycerate(3-) [extracellular] <-> 3-phosphonato-D-glycerate(3-) [cytoplasm] + H+ [cytoplasm]. 3-Phospho-D-glycerate transport in/out via proton symport, no gene assigned. MetaNetX MNXR94973. added after the Biolog update (PR #149); seed:rxn05479;3-phosphonato-D-glycerate(3-)_P Source
- D-glucose 1-phosphate [extracellular] <-> D-glucose 1-phosphate [cytoplasm]. D-glucose 1-phosphate transport via diffusion, no gene assigned. MetaNetX MNXR99849. added after the Biolog update (PR #149); seed:rxn08545;D-glucose 1-phosphate_P Source
- carbamoyl phosphate [extracellular] <-> carbamoyl phosphate [cytoplasm]. carbamoyl phosphate nuclear transport via diffusion, no gene assigned. MetaNetX MNXR96488. added after the Biolog update (PR #149); seed:rxn09823;carbamoyl phosphate_P Source
- H+ [extracellular] + 3-phospho-serine [extracellular] <-> 3-phospho-serine [cytoplasm] + H+ [cytoplasm]. O-Phospho-L-serine transport in via proton symport, no gene assigned. MetaNetX MNXR103245. added after the Biolog update (PR #149); seed:rxn05640;3-phospho-serine_P Source
- H+ [extracellular] + GMP [extracellular] <-> GMP [cytoplasm] + H+ [cytoplasm]. GMP transport via proton symport, no gene assigned. MetaNetX MNXR100385. added after the Biolog update (PR #149); seed:rxn05471;GMP_P Source
- myo-inositol hexakisphosphate [extracellular] <-> myo-inositol hexakisphosphate [cytoplasm]. myo-inositol phosphate transport via diffusion (extracellular to periplasm), no gene assigned. MetaNetX MNXR101585. added after the Biolog update (PR #149); seed:rxn08925;myo-inositol hexakisphosphate_P Source
- D-glucose 6-phosphate [extracellular] <-> D-glucose 6-phosphate [cytoplasm]. D-glucose 6-phosphate transport, no gene assigned. MetaNetX MNXR99915. added after the Biolog update (PR #149); bigg:G6Ptex;D-glucose 6-phosphate_P Source | MetaNetX ID curated (PR #220)
- UMP [extracellular] <-> UMP [cytoplasm]. UMP transport, no gene assigned. MetaNetX MNXR105127. added after the Biolog update (PR #149); rhea:27926;UMP_P Source
- H+ [extracellular] + phosphoenolpyruvate [extracellular] <-> H+ [cytoplasm] + phosphoenolpyruvate [cytoplasm]. Phosphoenolpyruvate transport in via proton symport, no gene assigned. MetaNetX MNXR102493. added after the Biolog update (PR #149); seed:rxn05630;phosphoenolpyruvate_P Source
- D-mannose 6-phosphate [extracellular] <-> D-mannose 6-phosphate [cytoplasm]. Mannose 6-phosphate transport via diffusion (extracellular to periplasm), no gene assigned. MetaNetX MNXR101385. added after the Biolog update (PR #149); seed:rxn08880;D-mannose 6-phosphate_P Source
- H+ [extracellular] + 6-phospho-D-gluconate [extracellular] <-> 6-phospho-D-gluconate [cytoplasm] + H+ [cytoplasm]. 6-Phospho-D-gluconate transport in/out via proton symport, no gene assigned. MetaNetX MNXR95102. added after the Biolog update (PR #149); seed:rxn05482;6-phospho-D-gluconate_P Source
- H+ [extracellular] + D-mannose 1-phosphate [extracellular] <-> D-mannose 1-phosphate [cytoplasm] + H+ [cytoplasm]. MAN1P transport in/out via proton symport, no gene assigned. MetaNetX MNXR101377. added after the Biolog update (PR #149); seed:rxn05609;D-mannose 1-phosphate_P Source
- 2 H+ [extracellular] + diphosphate [extracellular] <-> diphosphate [cytoplasm] + 2 H+ [cytoplasm]. Pyrophosphate transport in via proton symport, no gene assigned. MetaNetX MNXR136667. added after the Biolog update (PR #149); seed:rxn11395;diphosphate_P Source
- choline phosphate [extracellular] <-> choline phosphate [cytoplasm]. Choline phosphate intracellular transport, no gene assigned. MetaNetX MNXR96703. added after the Biolog update (PR #149); choline phosphate_P Source
- thiosulfate [extracellular] <-> thiosulfate [cytoplasm]. thiosulfate transport, no gene assigned. MetaNetX MNXR104966. added after the Biolog update (PR #149); rhea:32807;thiosulfate_S Source
- H+ [extracellular] + AMP [extracellular] <-> AMP [cytoplasm] + H+ [cytoplasm]. AMP transport in/out via proton symport, no gene assigned. MetaNetX MNXR95831. added after the Biolog update (PR #149); seed:rxn05497;AMP_P Source
- 2',3'-cyclic AMP [extracellular] <-> 2',3'-cyclic AMP [cytoplasm]. 23cAMP transport via diffusion (extracellular to periplasm), no gene assigned. MetaNetX MNXR94718. added after the Biolog update (PR #149); seed:rxn07925;2',3'-cyclic AMP_P Source
- H+ [extracellular] + adenosine 2'-phosphate [extracellular] <-> adenosine 2'-phosphate [cytoplasm] + H+ [cytoplasm]. Adenosine- 2'-Monophosphate transport in via proton symport, no gene assigned. MetaNetX MNXR135007. added after the Biolog update (PR #149); seed:rxn05721;CMP_P Source
- H+ [extracellular] + CMP [extracellular] <-> CMP [cytoplasm] + H+ [cytoplasm]. CMP transport in/out via proton symport, no gene assigned. MetaNetX MNXR96805. added after the Biolog update (PR #149); seed:rxn05525;CMP_P Source
- D-Glucosamine [extracellular] <-> D-Glucosamine [cytoplasm]. D-glucosamine transport via diffusion (extracellular to periplasm), no gene assigned. MetaNetX MNXR100035. added after the Biolog update (PR #149); seed:rxn08593;D-Glucosamine_C Source
- glycerone [extracellular] <-> glycerone [cytoplasm]. Dihydroxyacetone transport via facilitated diffusion, no gene assigned. MetaNetX MNXR97367. added after the Biolog update (PR #149); seed:rxn05532;glycerone_C Source
- N-acetyl-L-glutamate [extracellular] <-> N-acetyl-L-glutamate [cytoplasm]. N-acetyl-L-glutamate transport, no gene assigned. added after the Biolog update (PR #149); N-acetyl-L-glutamate_N Source
- H+ [extracellular] + lipoamide [extracellular] <-> H+ [cytoplasm] + lipoamide [cytoplasm]. Lipoamide transport via proton symport, no gene assigned. MetaNetX MNXR137094. added after the Biolog update (PR #149); seed:rxn12577;lipoamide_S Source
- L-Methionine S-oxide [extracellular] <-> L-Methionine S-oxide [cytoplasm]. L-methionine S-oxide transport via diffusion (extracellular), no gene assigned. MetaNetX MNXR101483. added after the Biolog update (PR #149); seed:rxn08915;L-Methionine S-oxide_S Source
- H+ [extracellular] + cysteamine [extracellular] <-> H+ [cytoplasm] + cysteamine [cytoplasm]. Cysteamine transport via proton antiport, no gene assigned. MetaNetX MNXR137130. added after the Biolog update (PR #149); seed:rxn12622;cysteamine S-phosphate_P Source
- H+ [extracellular] + Ca(2+) [extracellular] <-> H+ [cytoplasm] + Ca(2+) [cytoplasm]. Ca(2+) transport, encoded by SMF1 [YOL122C]. MetaNetX MNXR96437. added for BiomassUpdate (PR #174)
- chloride [extracellular] <-> chloride [cytoplasm]. chloride transport, encoded by BOR1 [YNL275W]. MetaNetX MNXR96797. added for BiomassUpdate (PR #174)
- H+ [extracellular] + Cu2(+) [extracellular] <-> H+ [cytoplasm] + Cu2(+) [cytoplasm]. Cu2(+) transport, encoded by SMF1 [YOL122C]. MetaNetX MNXR126350. added for BiomassUpdate (PR #174)
- H+ [extracellular] + Mn(2+) [extracellular] <-> H+ [cytoplasm] + Mn(2+) [cytoplasm]. Mn(2+) transport, encoded by ALR1 [YOL130W]. MetaNetX MNXR101669. added for BiomassUpdate (PR #174)
- H+ [extracellular] + Zn(2+) [extracellular] <-> H+ [cytoplasm] + Zn(2+) [cytoplasm]. Zn(2+) transport, encoded by ZRT1 [YGL255W] or ZRT2 [YLR130C]. MetaNetX MNXR105278. added for BiomassUpdate (PR #174)
- H+ [extracellular] + Mg(2+) [extracellular] <-> H+ [cytoplasm] + Mg(2+) [cytoplasm]. Mg(2+) transport, encoded by HIP1 [YGR191W] or ALR1 [YOL130W]. MetaNetX MNXR101553. added for BiomassUpdate (PR #174)
- ethyl hexanoate [cytoplasm] <-> ethyl hexanoate [extracellular]. ethyl hexanoate transport, no gene assigned. added for FA ester pathways (PR #190)
- ethyl octanoate [cytoplasm] <-> ethyl octanoate [extracellular]. ethyl octanoate transport, no gene assigned. added for FA ester pathways (PR #190)
- ethyl butanoate [cytoplasm] <-> ethyl butanoate [extracellular]. ethyl butanoate transport, no gene assigned. added for FA ester pathways (PR #190)
- hexyl acetate [cytoplasm] -> hexyl acetate [extracellular]. hexyl acetate transport, no gene assigned. added for FA ester pathways (PR #190)
- ethyl decanoate [cytoplasm] -> ethyl decanoate [extracellular]. ethyl decanoate transport, no gene assigned. added for FA ester pathways (PR #190)
- propanal [cytoplasm] <-> propanal [extracellular]. propanal transport, cytosol, no gene assigned. added for FA ester pathways (PR #190)
- propanol [cytoplasm] <-> propanol [extracellular]. 1-propyl alcohol transport, cytosol, no gene assigned. added for FA ester pathways (PR #190)
- methional [cytoplasm] <-> methional [extracellular]. methional transport, cytosol, no gene assigned. added for FA ester pathways (PR #190)
- methionol [cytoplasm] <-> methionol [extracellular]. methionol transport, cytosol, no gene assigned. added for FA ester pathways (PR #190)
- (4-hydroxyphenyl)acetaldehyde [cytoplasm] <-> (4-hydroxyphenyl)acetaldehyde [extracellular]. (4-hydroxyphenyl)acetaldehyde transport, cytosol, no gene assigned. added for FA ester pathways (PR #190)
- tyrosol [cytoplasm] <-> tyrosol [extracellular]. tyrosol transport, cytosol, no gene assigned. added for FA ester pathways (PR #190)
- tyrosyl acetate [cytoplasm] -> tyrosyl acetate [extracellular]. tyrosyl acetate transport, no gene assigned. added for FA ester pathways (PR #190)
- methionyl acetate [cytoplasm] -> methionyl acetate [extracellular]. methionyl acetate transport, no gene assigned. added for FA ester pathways (PR #190)
- propyl acetate [cytoplasm] -> propyl acetate [extracellular]. propyl acetate transport, no gene assigned. added for FA ester pathways (PR #190)
- ethyl (2S)-lactate [cytoplasm] <-> ethyl (2S)-lactate [extracellular]. ethyl-(2S)-lactate transport, no gene assigned. Volatile esters and polyphosphate curation (PR #337)
- ethyl (2R)-lactate [cytoplasm] <-> ethyl (2R)-lactate [extracellular]. ethyl-(2R)-lactate transport, no gene assigned. Volatile esters and polyphosphate curation (PR #337)
- diethyl succinate [cytoplasm] <-> diethyl succinate [extracellular]. diethyl-succinate transport, no gene assigned. Volatile esters and polyphosphate curation (PR #337)
- monoethyl succinate [cytoplasm] <-> monoethyl succinate [extracellular]. monoethyl-succinate transport, no gene assigned. Volatile esters and polyphosphate curation (PR #337)
- ethyl benzoate [cytoplasm] <-> ethyl benzoate [extracellular]. ethyl-benzoate transport, no gene assigned. Volatile esters and polyphosphate curation (PR #337)
- ethyl pyruvate [cytoplasm] <-> ethyl pyruvate [extracellular]. ethyl-pyruvate transport, no gene assigned. Volatile esters and polyphosphate curation (PR #337)
- benzyl acetate [cytoplasm] <-> benzyl acetate [extracellular]. benzyl-acetate transport, no gene assigned. Volatile esters and polyphosphate curation (PR #337)
- ethyl isobutyrate [cytoplasm] <-> ethyl isobutyrate [extracellular]. ethyl-isobutyrate transport, no gene assigned. Volatile esters and polyphosphate curation (PR #337)
- ethyl 2-methylbutyrate [cytoplasm] <-> ethyl 2-methylbutyrate [extracellular]. ethyl-2-methylbutyrate transport, no gene assigned. Volatile esters and polyphosphate curation (PR #337)

Subsystem: Transport [c, e]